One subsystem of output_orthofinder_from_sf301 (PaulineGHG/aucomana), a genome-scale metabolic model of an organism or community that the file does not name: 6 reactions and 1 gene.

1. methionine aminopeptidase
   an N-terminal-L-methionyl-L-alanyl-[protein] + H2O -> an N-terminal L-alanyl-[protein] + L-methionine  (cytosol)
   Genes: EcHS_A0170

2. methionine aminopeptidase
   an N-terminal-L-methionyl-L-cysteinyl-[protein] + H2O -> an N-terminal L-cysteinyl-[protein] + L-methionine  (cytosol)
   Genes: EcHS_A0170

3. methionine aminopeptidase
   an N-terminal-L-methionyl-glycyl-[protein] + H2O -> an N-terminal glycyl-[protein] + L-methionine  (cytosol)
   Genes: EcHS_A0170

4. methionine aminopeptidase
   an N-terminal-L-methionyl-L-seryl-[protein] + H2O -> an N-terminal L-seryl-[protein] + L-methionine  (cytosol)
   Genes: EcHS_A0170

5. methionine aminopeptidase
   an N-terminal-L-methionyl-L-threonyl-[protein] + H2O -> an N-terminal L-threonyl-[protein] + L-methionine  (cytosol)
   Genes: EcHS_A0170

6. methionine aminopeptidase
   an N-terminal-L-methionyl-L-valyl-[protein] + H2O -> an N-terminal L-valyl-[protein] + L-methionine  (cytosol)
   Genes: EcHS_A0170

Subsystem: Ac/N-end rule pathway